cob(II)yrinate a,c-diamide biosynthesis II (late cobalt incorporation) in an organism or community that the file does not name
Subsystem of GCA_900537995.1 (dienerlab/2026_strain_course), a genome-scale metabolic model of an organism or community that the file does not name. It holds 5 reactions and 2 genes.

1. S-Adenosyl-L-methionine:uroporphyrin-III C-methyltransferase, EC 2.1.1.107
   2 S-Adenosyl-L-methionine + UroporphyrinogenIII <-> H+ + 2 S-Adenosyl-homocysteine + Precorrin 2  (cytosol)
   Genes: LR027880_1_240

2. precorrin-3B C17-methyltransferase, EC 2.1.1.272
   S-Adenosyl-L-methionine + Cobalt-precorrin 3 <-> S-Adenosyl-homocysteine + Cobalt-precorrin 4  (cytosol)

3. S-adenosyl-L-methionine:uroporphyrinogen-III C-methyltransferase, EC 2.1.1.107
   S-Adenosyl-L-methionine + UroporphyrinogenIII <-> H+ + S-Adenosyl-homocysteine + Precorrin 1  (cytosol)
   Genes: LR027880_1_240

4. S-adenosyl-L-methionine:precorrin-1 C-methyltransferase, EC 2.1.1.107
   S-Adenosyl-L-methionine + Precorrin 1 <-> S-Adenosyl-homocysteine + Precorrin 2  (cytosol)
   Genes: LR027880_1_240

5. rxn06887, EC 6.3.5.9
   2 H2O + 2 ATP + 2 L-Glutamine + Hydrogenobyrinate -> 2 Phosphate + 2 H+ + 2 ADP + 2 L-Glutamate + Hydrogenobyrinate diamide  (cytosol)
   Genes: LR027880_1_2347